CG (cumbof/muODE): S-adenosyl-L-methionine cycle II
Organism: an organism or community that the file does not name
4 reactions and 2 genes.

1. 5-Methyltetrahydropteroyltri-L-glutamate:L-homocysteine S-methyltransferase (rxn03052_c0), EC 2.1.1.14
   Homocysteine + 5-Methyltetrahydropteroyltri-L-glutamate → L-Methionine + Tetrahydropteroyltri-L-glutamate  (cytosol)

2. ATP:L-methionine S-adenosyltransferase (rxn00126_c0), EC 2.5.1.6
   H2O + ATP + L-Methionine → PPi + Phosphate + H+ + S-Adenosyl-L-methionine  (cytosol)
   Genes: CP102272_1_14

3. 5-methyltetrahydropteroyltri-L-glutamate:L-selenohomocysteine Se-methyltransferase (rxn16206_c0), EC 2.1.1.13
   5-Methyltetrahydropteroyltri-L-glutamate + Selenohomocysteine ⇌ Tetrahydropteroyltri-L-glutamate + Selenomethionine  (cytosol)
   Genes: CP102272_1_1825

4. ATP:L-selenomethione S-adenosyltransferase (rxn03264_c0), EC 2.5.1.6
   H2O + ATP + Selenomethionine → PPi + Phosphate + H+ + Se-Adenosylselenomethionine  (cytosol)
   Genes: CP102272_1_14

Genes: CP102272_1_14, CP102272_1_1825